A KEGG organism pathway
Organism: Arthrobacter sp. YC-RL1 (Prokaryotes > Bacteria > Actinomycetota > Arthrobacter)
The steps and any description are KEGG's general ones. This genome's genes are matched to them by orthology.

[Reaction sequence 1 (genes listed for only part of it)]
Step 1: Acetyl-CoA => Pyruvate. Reaction R01196 or R10866. No gene is listed for this step.
Step 2: Pyruvate => Phosphoenolpyruvate. ATP + Pyruvate + H2O <=> AMP + Phosphoenolpyruvate + Orthophosphate (R00199, EC 2.7.9.2). Catalysed by pyruvate, water dikinase: ATC04_02135, ATC04_02140.
Step 3: Phosphoenolpyruvate => Oxaloacetate. Reaction R00345. No gene is listed for this step.
- Alternative to steps 2-3: Pyruvate => Oxaloacetate. ATP + Pyruvate + HCO3- <=> ADP + Orthophosphate + Oxaloacetate (R00344, EC 6.4.1.1). Catalysed by pyruvate carboxylase: ATC04_12210.
Step 4: Oxaloacetate => (S)-Malate. Reaction R00342. No gene is listed for this step.
Step 5: (S)-Malate <=> Fumarate. (S)-Malate <=> Fumarate + H2O (R01082, EC 4.2.1.2). Catalysed by fumarate hydratase, class I: ATC04_04835; fumarate hydratase, class II: aspA (ATC04_14250).
Step 6: Fumarate <=> Succinate. Quinone + Succinate <=> Hydroquinone + Fumarate (R02164, EC 1.3.5.1). Catalysed by succinate dehydrogenase flavoprotein subunit: ATC04_08780, ATC04_14480; succinate dehydrogenase iron-sulfur subunit: ATC04_14485; succinate dehydrogenase cytochrome b subunit: ATC04_14470; succinate dehydrogenase membrane anchor subunit: ATC04_14475.
Step 7: Succinate => Succinyl-CoA. ATP + Succinate + CoA <=> ADP + Orthophosphate + Succinyl-CoA (R00405, EC 6.2.1.5). Catalysed by succinyl-CoA synthetase alpha subunit: ATC04_15220; succinyl-CoA synthetase beta subunit: ATC04_15225.
Step 8: Succinyl-CoA => 2-Oxoglutarate. Reaction R01197. No gene is listed for this step.
Step 9: 2-Oxoglutarate => Isocitrate. Isocitrate + NADP+ <=> 2-Oxoglutarate + CO2 + NADPH + H+ (R00267, EC 1.1.1.42). Catalysed by isocitrate dehydrogenase: ATC04_14860.
Step 10: Isocitrate => cis-Aconitate. Isocitrate <=> cis-Aconitate + H2O (R01900, EC 4.2.1.3). Catalysed by aconitate hydratase A / 2-methylisocitrate dehydratase: acnA (ATC04_07625).
Step 11: cis-Aconitate => Citrate. Citrate <=> cis-Aconitate + H2O (R01325, EC 4.2.1.3). Catalysed by aconitate hydratase A / 2-methylisocitrate dehydratase: acnA.
Step 12: Citrate => (3S)-Citryl-CoA. Reaction R01322. No gene is listed for this step.
Step 13: (3S)-Citryl-CoA => Oxaloacetate + Acetyl-CoA. Reaction R00354. No gene is listed for this step.

[Further reactions]
- Acetoacetyl-CoA => Acetyl-CoA. 2 Acetyl-CoA <=> CoA + Acetoacetyl-CoA (R00238, EC 2.3.1.9). Catalysed by acetyl-CoA C-acetyltransferase: ATC04_01335, ATC04_01405, ATC04_03320, ATC04_08325, ATC04_09795, ATC04_10430.
- Formate + Tetrahydrofolate => 10-Formyltetrahydrofolate. Tetrahydrofolate + Formate + ATP <=> ADP + Orthophosphate + 10-Formyltetrahydrofolate (R00943, EC 6.3.4.3). Catalysed by formate--tetrahydrofolate ligase: ATC04_02175.
- 10-Formyltetrahydrofolate => 5,10-Methenyltetrahydrofolate. 5,10-Methenyltetrahydrofolate + H2O <=> 10-Formyltetrahydrofolate + H+ (R01655, EC 3.5.4.9). Catalysed by methylenetetrahydrofolate dehydrogenase (NADP+) / methenyltetrahydrofolate cyclohydrolase: ATC04_01655, ATC04_14595; methenyltetrahydrofolate cyclohydrolase: ATC04_01650.
- 5,10-Methenyltetrahydrofolate => 5,10-Methylenetetrahydrofolate. 5,10-Methylenetetrahydrofolate + NADP+ <=> 5,10-Methenyltetrahydrofolate + NADPH (R01220, EC 1.5.1.5). Catalysed by methylenetetrahydrofolate dehydrogenase (NADP+) / methenyltetrahydrofolate cyclohydrolase: ATC04_01655, ATC04_14595.
- Acetate => Acetyl-CoA. ATP + Acetate + CoA <=> AMP + Diphosphate + Acetyl-CoA (R00235, EC 6.2.1.1). Catalysed by acetyl-CoA synthetase: ATC04_05125, ATC04_10450, ATC04_10455, ATC04_16705.

This pathway is Carbon fixation pathways in prokaryotes - Arthrobacter sp. YC-RL1.
KEGG pathway ary00720
Class: Metabolism > Energy metabolism
